Inositol phosphate metabolism in an organism or community that the file does not name
Subsystem of Gvaginalis_draftGEM_v4 (V-Varga/Vaginomics__GEMs_MCMM), a genome-scale metabolic model of an organism or community that the file does not name. It holds 5 reactions and 5 genes.

1. D glyceraldehyde 3 phosphate aldose ketose isomerase (R01015), EC 5.3.1.1
   D Glyceraldehyde 3 phosphate ⇌ Glycerone_phosphate  (system)
   Genes: Gvaginalis_WP_004111753.1 or HMPREF9231_0795
   Note: Included by getKEGGModelForOrganism (without HMMs)

2. 1D myo inositol 1 phosphate phosphohydrolase (R01185), EC 3.1.3.25
   H2O + Inositol 1 phosphate ⇌ Orthophosphate + myo_Inositol  (system)
   Genes: HMPREF9231_0775
   Note: Included by getKEGGModelForOrganism (without HMMs)

3. 1D myo inositol 4 phosphate phosphohydrolase (R01186), EC 3.1.3.25
   H2O + myo Inositol 4 phosphate ⇌ Orthophosphate + myo_Inositol  (system)
   Genes: HMPREF9231_0775
   Note: Included by getKEGGModelForOrganism (without HMMs)

4. 1D myo inositol 3 phosphate phosphohydrolase (R01187), EC 3.1.3.25
   H2O + 1D myo Inositol 3 phosphate ⇌ Orthophosphate + myo_Inositol  (system)
   Genes: HMPREF9231_0775
   Note: Included by getKEGGModelForOrganism (without HMMs)

5. 1D myo inositol 3 phosphate lyase isomerizing (R07324), EC 5.5.1.4
   D Glucose 6 phosphate ⇌ 1D myo Inositol 3 phosphate  (system)
   Genes: Gvaginalis_WP_009994459.1 or HMPREF9231_1287
   Note: Included by getKEGGModelForOrganism (without HMMs)

Genes: Gvaginalis_WP_004111753.1, HMPREF9231_0795, HMPREF9231_0775, Gvaginalis_WP_009994459.1, HMPREF9231_1287